Cardiolipin Biosynthesis CL(i-12:0/i-12:0/16:0/22:0) (SMP0431045)

Organism: Mus musculus
Category: Metabolite Pathway / Metabolic

Summary:
Cardiolipin (CL) is an important component of the inner mitochondrial membrane where it constitutes about 20% of the total lipid composition. It is essential for the optimal function of numerous enzymes that are involved in mitochondrial energy metabolism (Wikipedia). Cardiolipin biosynthesis occurs mainly in the mitochondria, but there also exists an alternative synthesis route for CDP-diacylglycerol that takes place in the endoplasmic reticulum. This second route may supplement this pathway. All membrane-localized enzymes are coloured dark green in the image. First, dihydroxyacetone phosphate (or glycerone phosphate) from glycolysis is used by the cytosolic enzyme glycerol-3-phosphate dehydrogenase [NAD(+)] to synthesize sn-glycerol 3-phosphate. Second, the mitochondrial outer membrane enzyme glycerol-3-phosphate acyltransferase esterifies an acyl-group to the sn-1 position of sn-glycerol 3-phosphate to form 1-acyl-sn-glycerol 3-phosphate (lysophosphatidic acid or LPA). Third, the enzyme 1-acyl-sn-glycerol-3-phosphate acyltransferase converts LPA into phosphatidic acid (PA or 1,2-diacyl-sn-glycerol 3-phosphate) by esterifying an acyl-group to the sn-2 position of the glycerol backbone. PA is then transferred to the inner mitochondrial membrane to continue cardiolipin synthesis. Fourth, magnesium-dependent phosphatidate cytidylyltransferase catalyzes the conversion of PA into CDP-diacylglycerol. Fifth, CDP-diacylglycerol--glycerol-3-phosphate 3-phosphatidyltransferase synthesizes phosphatidylglycerophosphate (PGP). Sixth, phosphatidylglycerophosphatase and protein-tyrosine phosphatase dephosphorylates PGP to form phosphatidylglycerol (PG). Last, cardiolipin synthase catalyzes the synthesis of cardiolipin by transferring a phosphatidyl group from a second CDP-diacylglycerol to PG. It requires a divalent metal cation cofactor.

Proteins:
Glycerol-3-phosphate dehydrogenase [NAD(+)], cytoplasmic (Gpd1, P13707); Glycerol-3-phosphate dehydrogenase [NAD(+)], cytoplasmic (Gpd1, Q5DTS5); 1-Acyl-sn-glycerol-3-phosphate acyltransferase epsilon (Agpat5, Q9D1E8); 1-acyl-sn-glycerol-3-phosphate acyltransferase epsilon (Agpat5, Q8CGN6); Phosphatidate cytidylyltransferase 2 (Cds2, Q99L43); Phosphatidate cytidylyltransferase 2 (Cds2, Q6NSU1); CDP-diacylglycerol--glycerol-3-phosphate 3-phosphatidyltransferase, mitochondrial (Pgs1, Q8BHF7); CDP-diacylglycerol--glycerol-3-phosphate 3-phosphatidyltransferase, mitochondrial (Pgs1, Q8R4R7); Phosphatidylglycerophosphatase and protein-tyrosine phosphatase 1 (Ptpmt1, Q66GT5); Phosphatidylglycerophosphatase and protein-tyrosine phosphatase 1 (Ptpmt1, Q9D622); Glycerol-3-phosphate acyltransferase; Cardiolipin synthase

Genes in the diagram:
Gpam, Crls1

Metabolites:
CDP-DG(16:0/22:0); CDP-DG(i-12:0/i-12:0); Coenzyme A; Cytidine monophosphate; Cytidine triphosphate; Dihydroxyacetone phosphate; Glycerol 3-phosphate; Hydrogen Ion; Isododecanoyl-CoA; LysoPA(i-12:0/0:0); NAD; NADH; PA(i-12:0/i-12:0); PG(16:0/16:0); PGP(i-12:0/i-12:0); Phosphate; Pyrophosphate; Water

Reactions among these elements:
1. Dihydroxyacetone phosphate + NADH => Glycerol 3-phosphate + NAD; catalyst: Glycerol-3-phosphate dehydrogenase [NAD(+)], cytoplasmic (Gpd1)
2. Isododecanoyl-CoA + Glycerol 3-phosphate => Coenzyme A + LysoPA(i-12:0/0:0); catalyst: Glycerol-3-phosphate acyltransferase
3. LysoPA(i-12:0/0:0) + Isododecanoyl-CoA => PA(i-12:0/i-12:0) + Coenzyme A; catalyst: 1-Acyl-sn-glycerol-3-phosphate acyltransferase epsilon
4. Cytidine triphosphate + PA(i-12:0/i-12:0) => Pyrophosphate + CDP-DG(i-12:0/i-12:0); catalyst: Phosphatidate cytidylyltransferase 2
5. CDP-DG(i-12:0/i-12:0) + Glycerol 3-phosphate => PGP(i-12:0/i-12:0) + Cytidine monophosphate; catalyst: CDP-diacylglycerol--glycerol-3-phosphate 3-phosphatidyltransferase, mitochondrial

References:
PMID 3027100, PMID 3755721, PMID 3015943, PMID 1721057, PMID 16682971, PMID 16141072